Latilactobacillus_sakei_ELA214391__testmultiplegenomes_RAST_fbamodel_SEED_model (TheMEMOLab/SalmonMicrobialGenomeAtlas_SMGA): Streptomycin biosynthesis
Organism: Latilactobacillus sakei
6 reactions and 3 genes.
The model file names no subsystems; reactions are grouped by the subsystem or pathway that their identifiers have in BiGG, VMH, KEGG or MetaCyc, so a group may be only a fragment of its pathway.

1. ATP:D-glucose 6-phosphotransferase (rxn00216_c0), EC 2.7.1.1, 2.7.1.2
   ATP + D-Glucose <=> ADP + H+ + D-glucose-6-phosphate  (cytosol_0)
   Genes: Latilactobacillus_sakei_ELA214391__testmultiplegenomes.RAST.CDS.1440

2. 1D myo Inositol 3 phosphate phosphohydrolase (rxn00883_c0), EC 3.1.3.25
   H2O + Inositol 3-phosphate => Phosphate + L-Inositol  (cytosol_0)
   Genes: Latilactobacillus_sakei_ELA214391__testmultiplegenomes.RAST.CDS.1134

3. dTTP:alpha-D-glucose-1-phosphate thymidylyltransferase (rxn01675_c0), EC 2.7.7.24
   Glucose-1-phosphate + TTP => dTDPglucose + PPi  (cytosol_0)
   Genes: unknown gene

4. dTDPglucose 4,6-hydro-lyase (rxn01997_c0), EC 4.2.1.46
   dTDPglucose => H2O + dTDP-4-oxo-6-deoxy-D-glucose  (cytosol_0)
   Genes: Latilactobacillus_sakei_ELA214391__testmultiplegenomes.RAST.CDS.1603

5. dTDP-4-dehydro-6-deoxy-D-glucose 3,5-epimerase (rxn02000_c0), EC 5.1.3.13
   dTDP-4-oxo-6-deoxy-D-glucose => dTDP-4-oxo-L-rhamnose  (cytosol_0)
   Genes: unknown gene

6. dTDP-6-deoxy-L-mannose:NADP+ 4-oxidoreductase (rxn02003_c0), EC 1.1.1.133
   NADPH + H+ + dTDP-4-oxo-L-rhamnose => dTDP-rhamnose + NADP  (cytosol_0)
   Genes: unknown gene

Genes: Latilactobacillus_sakei_ELA214391__testmultiplegenomes.RAST.CDS.1440, Latilactobacillus_sakei_ELA214391__testmultiplegenomes.RAST.CDS.1603, Latilactobacillus_sakei_ELA214391__testmultiplegenomes.RAST.CDS.1134